2-methylpropene degradation in an organism or community that the file does not name
Subsystem of iHQW-TK_v2 (1) (AlCenme1/SM-GSMM-H.walsbyi), a genome-scale metabolic model of an organism or community that the file does not name. It holds 1 reaction.
The model file names no subsystems; reactions are grouped by the subsystem or pathway that their identifiers have in BiGG, VMH, KEGG or MetaCyc, so a group may be only a fragment of its pathway.

Boundary reactions, extracellular space, both ways: Glycine betaine.